One subsystem of AGORA2 Clostridioides difficile 70 100 2010, a genome-scale metabolic model of Clostridioides difficile 70 100 2010, version 2.01: 13 reactions and 39 genes.

1. 3, 4-Dihydroxyphenylethyleneglycol:NAD+ Oxidoreductase, EC 1.1.1.1
   3,4-Dihydroxymandelaldehyde + H+ + NADH ⇌ 3,4-Dihydroxyphenylethyleneglycol + NAD+  (cytosol)
   Genes: HMPREF9945_RS02675 or WP_003435962.1 or HMPREF9945_RS15180 or HMPREF9945_RS01920 or HMPREF9945_RS03175 or WP_003440005.1 or HMPREF9945_RS03385 or WP_003435443.1

2. 4-hydroxyphenylacetate decarboxylase, EC 4.1.1.83
   4-hydroxyphenylacetate → CO2 + p-Cresol  (cytosol)
   Genes: 1002369.4.403_40.peg

3. 2-iminoacetate synthase
   S-Adenosyl-L-methionine + NADPH + L-tyrosine ⇌ 5-Deoxyadenosine + H+ + Iminoglycine + L-methionine + NADP+ + p-Cresol  (cytosol)
   Genes: 1002369.4.2798.peg

4. Arogenate dehydrogenase (NAD+), EC 1.3.1.43
   L-Arogenate + NAD+ ⇌ CO2 + NADH + L-tyrosine  (cytosol)
   Genes: 1002369.4.2652_24.peg

5. Tyrosine Transaminase, EC 2.6.1.1, 2.6.1.5, 2.6.1.57, 2.6.1.9
   2-Oxoglutarate + L-tyrosine ⇌ 3-(4-hydroxyphenyl)pyruvate + L-glutamate  (cytosol)
   Genes: 1002369.4.1241_21_16.peg or 1002369.4.1241_21_16.peg or 1002369.4.1367_21.peg or 1002369.4.1414_21.peg or 1002369.4.1508_20.peg or 1002369.4.1939_21.peg or 1002369.4.2065_21.peg or 1002369.4.2391_21.peg or 1002369.4.3179_21.peg or 1002369.4.3281_16_21.peg or 1002369.4.3281_16_21.peg or 1002369.4.3388_21.peg or 1002369.4.3407_20.peg or 1002369.4.787_21.peg

6. indolepyruvate ferredoxin oxidoreductase (hydroxyphenylpyvurate), EC 1.2.7.8
   3-(4-hydroxyphenyl)pyruvate + CoA + Oxidized ferredoxin + H+ ⇌ CO2 + Reduced ferredoxin + 4-Hydroxyphenylacetyl-CoA  (cytosol)

7. phenylacetate-CoA ligase (hydroxyphenylacetate), EC 6.2.1.-
   4-hydroxyphenylacetate + ATP + CoA ⇌ AMP + 4-Hydroxyphenylacetyl-CoA + Diphosphate  (cytosol)

8. 3-Maleylpyruvate cis-trans-isomerase
   Maleylpyruvate ⇌ 3-Fumarylpyruvate  (cytosol)
   Genes: KNZ77_RS07645 or KNZ77_RS06590

9. prephenate dehydrogenase, EC 1.3.1.12
   NAD+ + Prephenate → 3-(4-hydroxyphenyl)pyruvate + CO2 + NADH  (cytosol)
   Genes: 1002369.4.2652_24.peg

10. PrephenateNADP+ oxidoreductase(decarboxylating), EC 1.3.1.13
   NADP+ + Prephenate → 3-(4-hydroxyphenyl)pyruvate + CO2 + NADPH  (cytosol)
   Genes: HMPREF9945_RS04715 or WP_003439411.1

11. ATP:[protein]-L-tyrosine O-phosphotransferase (receptor-type)
   ATP + H+ + Protein tyrosine ⇌ Protein Tyrosine Phosphate + ADP  (cytosol)
   Genes: WP_003437076.1 or WP_032508765.1 or WP_003439056.1 or KNZ77_RS05435 or WP_002323005.1 or KNZ77_RS12020 or KNZ77_RS00050 or WP_003437288.1

12. Catechol O-Methyltransferase, EC 2.1.1.6
   S-Adenosyl-L-methionine + Tyramine → N-methyltyraminium + S-Adenosyl-L-homocysteine + H+  (cytosol)
   Genes: HMPREF9945_RS08365

13. Aldehyde Oxidase Tyrosine Metabolism, EC 1.2.3.1
   2,5-dihydroxybenzoate + Hydrogen peroxide + H+ ⇌ Gentisate aldehyde + H2O + O2  (cytosol)
   Genes: WP_003434062.1 or WP_003435106.1 or WP_003434362.1

Subsystem: Tyrosine metabolism